Cardiolipin Biosynthesis CL(18:1(9Z)/18:1(9Z)/22:6(4Z,7Z,10Z,13Z,16Z,19Z)/20:3(11Z,14Z,17Z)) (SMP0652902)

Organism: Rattus norvegicus
Category: Metabolite Pathway / Metabolic

Summary:
Cardiolipin (CL) is an important component of the inner mitochondrial membrane where it constitutes about 20% of the total lipid composition. It is essential for the optimal function of numerous enzymes that are involved in mitochondrial energy metabolism (Wikipedia). Cardiolipin biosynthesis occurs mainly in the mitochondria, but there also exists an alternative synthesis route for CDP-diacylglycerol that takes place in the endoplasmic reticulum. This second route may supplement this pathway. All membrane-localized enzymes are coloured dark green in the image. First, dihydroxyacetone phosphate (or glycerone phosphate) from glycolysis is used by the cytosolic enzyme glycerol-3-phosphate dehydrogenase [NAD(+)] to synthesize sn-glycerol 3-phosphate. Second, the mitochondrial outer membrane enzyme glycerol-3-phosphate acyltransferase esterifies an acyl-group to the sn-1 position of sn-glycerol 3-phosphate to form 1-acyl-sn-glycerol 3-phosphate (lysophosphatidic acid or LPA). Third, the enzyme 1-acyl-sn-glycerol-3-phosphate acyltransferase converts LPA into phosphatidic acid (PA or 1,2-diacyl-sn-glycerol 3-phosphate) by esterifying an acyl-group to the sn-2 position of the glycerol backbone. PA is then transferred to the inner mitochondrial membrane to continue cardiolipin synthesis. Fourth, magnesium-dependent phosphatidate cytidylyltransferase catalyzes the conversion of PA into CDP-diacylglycerol. Fifth, CDP-diacylglycerol--glycerol-3-phosphate 3-phosphatidyltransferase synthesizes phosphatidylglycerophosphate (PGP). Sixth, phosphatidylglycerophosphatase and protein-tyrosine phosphatase dephosphorylates PGP to form phosphatidylglycerol (PG). Last, cardiolipin synthase catalyzes the synthesis of cardiolipin by transferring a phosphatidyl group from a second CDP-diacylglycerol to PG. It requires a divalent metal cation cofactor.

References:
PMID 15057822, PMID 22673903, PMID 15489334, PMID 15632090